One subsystem of Path2Models BMID000000140279, a genome-scale metabolic model of Mycobacterium bovis BCG str. Mexico: 2 reactions and 4 genes.
The model assigns no subsystems; reactions are grouped by the KEGG pathway of their KEGG reaction, so a group may be only a fragment of its pathway. Arrows are two-way because the pipeline did not curate directions.

1. acetyl-CoA:2,4-diamino-6-nitrotoluene N-acetyltransferase, EC 2.3.1.5
   acetyl-CoA(4-) + 2,4-Diamino-6-nitrotoluene <=> 4-Acetamido-2-amino-6-nitrotoluene + CoA  (intracellular)
   Genes: BCGMEX_3628c
   KEGG R08036

2. R08034, EC 1.12.7.2, 1.12.99.6, 1.2.7.1, 1.2.7.4, 1.2.99.2, 2.1.1.245
   2,4-Diamino-6-nitrotoluene <=> 2,4-Diamino-6-hydroxylaminotoluene  (intracellular)
   Genes: BCGMEX_0381c or BCGMEX_0382c or BCGMEX_0383c
   KEGG R08034

Genes: BCGMEX_3628c, BCGMEX_0381c, BCGMEX_0382c, BCGMEX_0383c

Subsystem: Nitrotoluene degradation